DNA replication - Pseudomonas sp. MRSN12121
KEGG pathway psem03030
Organism: Pseudomonas sp. MRSN12121 (Prokaryotes > Bacteria > other Gammaproteobacteria > Pseudomonas)
The steps and any description are KEGG's general ones. This genome's genes are matched to them by orthology.
Class: Genetic Information Processing > Replication and repair

## Genes
* TO66_13765: DNA polymerase III subunit epsilon [K02342; EC 2.7.7.7]
* TO66_27425: DNA polymerase III subunit epsilon [K02342; EC 2.7.7.7]
* TO66_28900: DNA polymerase III subunit epsilon [K02342; EC 2.7.7.7]
* TO66_05970: DNA polymerase III subunit alpha [K02337; EC 2.7.7.7]
* TO66_09755: DNA polymerase III subunit gamma/tau [K02343; EC 2.7.7.7]
* TO66_08995: DNA polymerase III subunit delta' [K02341; EC 2.7.7.7]
* TO66_27570: DNA polymerase III subunit delta [K02340; EC 2.7.7.7]
* TO66_05365: DNA polymerase III subunit chi [K02339; EC 2.7.7.7]
* TO66_00010: DNA polymerase III subunit beta [K02338; EC 2.7.7.7]
* TO66_02800: DNA helicase [K02314; EC 5.6.2.3]
* TO66_03940: helicase DnaB [K02314; EC 5.6.2.3]
* TO66_10900: DNA helicase [K02314; EC 5.6.2.3]
* TO66_18165: DNA helicase [K02314; EC 5.6.2.3]
* TO66_28515: DNA primase [K02316; EC 2.7.7.101]
* TO66_27995: single-stranded DNA-binding protein [K03111]
* rnhA (TO66_13710): ribonuclease H [K03469; EC 3.1.26.4]
* rnhB (TO66_05965): ribonuclease HII [K03470; EC 3.1.26.4]
* TO66_00400: DNA polymerase I [K02335; EC 2.7.7.7]
* TO66_09720: NAD-dependent DNA ligase LigA [K01972; EC 6.5.1.2]
* TO66_29280: NAD-dependent DNA ligase LigB [K01972; EC 6.5.1.2]
